# Nitrogen cycle - Selenomonas sputigena
KEGG pathway ssg01310
Organism: Selenomonas sputigena (Prokaryotes > Bacteria > other Bacillota > Selenomonas)
Projected from a reference pathway through KEGG orthologs, so not all of it need apply to this organism.
Class: Pathway map

This map is essentially the same as map00910 Nitrogen metabolism, but an emphasis here is how chemical compounds are transformed as a biogeochemical cycle and how different microorganisms are involved in specific transformation processes represented by KEGG module M numbers. They include: nitrogen fixation of converting atmospheric nitrogen to ammonia by diazotrophs, such as Rhizobium and Klebsiella, nitrification or oxidation of ammonia to nitrite and nitrate by denitrifying bacteria, such as Nitrosospira, denitrification or reduction of nitrate ultimately to molecular nitrogen by denitrifying bacteria, such as Pseudomonas, dissimilatory nitrate reduction from nitrate to ammonia by many bacteria including Enterobacteria, and annamox or anaerobic ammonium oxidation for conversion of nitrite and ammonium ion directly to molecular nitrogen by certain Planctomycetota. In the nitrogen cycle, eukaryotes are involved only in the energy-consuming assimilatory nitrate reduction. More details of organism groups responsible for each transformation step can be viewed from Taxonomy mapping.

## Dissimilatory nitrate reduction, nitrate => ammonia (module M00530, complete in this genome)
Step 1: Nitrate => Nitrite. Nitrite + Acceptor + H2O <=> Nitrate + Reduced acceptor (R00798, EC 1.7.99.-). Catalysed by nitrate reductase / nitrite oxidoreductase, alpha subunit: Selsp_0710; nitrate reductase / nitrite oxidoreductase, beta subunit: Selsp_0711; nitrate reductase gamma subunit: Selsp_0713. Alternatively: Nitrate + Hydroquinone <=> Nitrite + Quinone + H2O (R09497, EC 1.7.5.1). Catalysed by nitrate reductase / nitrite oxidoreductase, alpha subunit: Selsp_0710; nitrate reductase / nitrite oxidoreductase, beta subunit: Selsp_0711; nitrate reductase gamma subunit: Selsp_0713.
Step 2: Nitrite => Ammonia. Ammonia + 2 H2O + 6 Ferricytochrome c <=> Nitrite + 6 Ferrocytochrome c + 6 H+ (R05712, EC 1.7.2.2). Catalysed by nitrite reductase (cytochrome c-552): Nitrite reductase (cytochrome (Selsp_0608); cytochrome c nitrite reductase small subunit: Selsp_0607.

## Further reactions
Nitrogen => Ammonia. 16 ATP + Nitrogen + 8 Reduced ferredoxin + 8 H+ + 16 H2O <=> 16 Orthophosphate + 16 ADP + 8 Oxidized ferredoxin + 2 Ammonia + Hydrogen (R05185, EC 1.18.6.1). Catalysed by nitrogenase molybdenum-iron protein alpha chain: Selsp_1203; nitrogenase iron protein NifH: Selsp_1204.

## Modules complete in this genome
Dissimilatory nitrate reduction, nitrate => ammonia (M00530)
